Path2Models BMID000000140598: Methane metabolism
Organism: Natranaerobius thermophilus (strain ATCC BAA-1301 / DSM 18059 / JW/NM-WN-LF)
22 reactions and 48 genes.
The model assigns no subsystems; reactions are grouped by the KEGG pathway of their KEGG reaction, so a group may be only a fragment of its pathway. Arrows are two-way because the pipeline did not curate directions.

1. D-fructose-1,6-bisphosphate D-glyceraldehyde-3-phosphate-lyase (glycerone-phosphate-forming) (MNXR2184_i), EC 4.1.2.13
   D-fructofuranose 1,6-bisphosphate(4-) <-> D-glyceraldehyde 3-phosphate + glycerone phosphate  (intracellular)
   Genes: Nther_2722 or Nther_2878 or MetaCyc_GHRL_2939_MONOMER

2. 2-Phospho-D-glycerate 2,3-phosphomutase (MNXR4195_i), EC 5.4.2.1, 5.4.2.4
   3-phospho-D-glycerate <-> 2-phospho-D-glycerate  (intracellular)
   Genes: Nther_1007 or Nther_2016 or Nther_2898 or MetaCyc_GHRL_1033_MONOMER or MetaCyc_GHRL_2959_MONOMER or MetaCyc_GHRL_2075_MONOMER

3. 2-phospho-D-glycerate hydro-lyase (phosphoenolpyruvate-forming) (MNXR1898_i), EC 4.2.1.11
   H2O + phosphoenolpyruvate <-> 2-phospho-D-glycerate  (intracellular)
   Genes: Nther_2015 or MetaCyc_GHRL_2074_MONOMER

4. ATP:D-fructose-6-phosphate 1-phosphotransferase (MNXR39694_i), EC 2.7.1.11
   H(+) + D-fructofuranose 1,6-bisphosphate(4-) + ADP <-> ATP + beta-D-fructofuranose 6-phosphate(2-)  (intracellular)
   Genes: Nther_2004 or Nther_2722 or Nther_2876 or MetaCyc_GHRL_2062_MONOMER

5. D-Fructose-1,6-bisphosphate 1-phosphohydrolase (MNXR39683_i), EC 3.1.3.11
   H2O + D-fructofuranose 1,6-bisphosphate(4-) <-> beta-D-fructofuranose 6-phosphate(2-) + phosphate  (intracellular)
   Genes: Nther_2722 or Nther_2876 or Nther_2004 or MetaCyc_GHRL_2937_MONOMER

6. acetyl-CoA:phosphate acetyltransferase (MNXR4502_i), EC 2.3.1.8
   CoA + acetyl phosphate(2-) <-> acetyl-CoA(4-) + phosphate  (intracellular)
   Genes: Nther_1614 or MetaCyc_GHRL_1655_MONOMER

7. pyruvate:ferredoxin 2-oxidoreductase (CoA-acetylating) (MNXR56605_i), EC 1.2.7.-, 1.2.7.1
   H(+) + CO(2) + reduced ferredoxin + acetyl-CoA(4-) <-> CoA + oxidized ferredoxin + pyruvate  (intracellular)
   Genes: Nther_2180 or Nther_2476 or Nther_2747 or Nther_0021 or Nther_1088 or MetaCyc_GHRL_437_MONOMER or MetaCyc_GHRL_2835_MONOMER

8. carbon-monoxide,water:ferredoxin oxidoreductase (MNXR8397_i), EC 1.2.7.4
   CO(2) + reduced ferredoxin <-> oxidized ferredoxin + H2O + carbon monoxide(1+)  (intracellular)
   Genes: Nther_0766 or Nther_0860 or Nther_2152 or Nther_2153

9. carbon monoxide dehydrogenase/acetyl-CoA synthase (CODH/ACS) (MNXR18594_i), EC 1.2.7.4, 1.2.99.2, 2.1.1.245, 2.3.1.-, 2.3.1.169
   H(+) + acetyl-CoA(4-) + 5,6,7,8-tetrahydromethanopterin(3-) <-> CoA + 5-methyl-5,6,7,8-tetrahydromethanopterin + carbon monoxide(1+)  (intracellular)
   Genes: Nther_0766 or Nther_0860 or Nther_2152 or Nther_2153

10. ATP:pyruvate,water phosphotransferase (MNXR4414_i), EC 2.7.9.2
   H2O + pyruvate + ATP <-> 2 H(+) + AMP + phosphoenolpyruvate + phosphate  (intracellular)
   Genes: Nther_0751 or Nther_0550 or MetaCyc_GHRL_1239_MONOMER

11. phosphate:oxaloacetate carboxy-lyase (adding phosphate;phosphoenolpyruvate-forming) (MNXR4381_i), EC 4.1.1.31
   H(+) + oxaloacetate + phosphate <-> CO(2) + H2O + phosphoenolpyruvate  (intracellular)
   Genes: Nther_1874

12. Formate:NAD+ oxidoreductase (MNXR2200_i), EC 1.2.1.2
   formate + NAD(+) <-> NADH(2-) + CO(2)  (intracellular)
   Genes: Nther_2590 or Nther_2591 or Nther_0100 or MetaCyc_GHRL_112_MONOMER or MetaCyc_GHRL_730_MONOMER or MetaCyc_GHRL_2651_MONOMER

13. formate:NADP+ oxidoreductase (MNXR6148_i), EC 1.2.1.2, 1.2.1.43
   formate + NADP(+) <-> CO(2) + NADPH  (intracellular)
   Genes: Nther_0100 or Nther_2590 or Nther_2591 or MetaCyc_GHRL_112_MONOMER or MetaCyc_GHRL_730_MONOMER

14. (S)-malate:NAD+ oxidoreductase (MNXR3464_i), EC 1.1.1.299, 1.1.1.37, 1.1.1.38
   H(+) + NADH(2-) + oxaloacetate <-> NAD(+) + (S)-malate  (intracellular)
   Genes: MetaCyc_GHRL_40_MONOMER

15. ATP:acetate phosphotransferase (MNXR390_i), EC 2.7.2.1, 2.7.2.15
   acetyl phosphate(2-) + ADP <-> acetate + ATP  (intracellular)
   Genes: Nther_2303 or MetaCyc_GHRL_2363_MONOMER

16. Coenzyme B:coenzyme M:methanophenazine oxidoreductase (MNXR36055_i), EC 1.8.98.1
   methanophenazine + coenzyme M + Coenzyme B <-> CoM-S-S-CoB(4-) + dihydromethanophenazine  (intracellular)
   Genes: Nther_2662 or Nther_2663 or Nther_2664

17. L-glutamate:coenzyme F420-0 ligase (GDP-forming) (MNXR55556_i), EC 6.3.2.31
   H(+) + F420-0(2-) + GTP + L-glutamate <-> H(+) + coenzyme F420-1(3-) + GDP(2-) + phosphate  (intracellular)
   Genes: Nther_0628

18. L-glutamate:coenzyme F420-1 ligase (GDP-forming) (MNXR55557_i), EC 6.3.2.34
   H(+) + coenzyme F420-1(3-) + GTP + L-glutamate <-> H(+) + GDP(2-) + coenzyme gamma-F420-2(4-) + phosphate  (intracellular)
   Genes: Nther_0628

19. S-(hydroxymethyl)glutathione synthase (MNXR2064_i), EC 4.4.1.22
   formaldehyde + glutathione <-> S-(hydroxymethyl)glutathione(1-)  (intracellular)

20. 5,10-Methylenetetrahydrofolate:glycine hydroxymethyltransferase (MNXR2619_i), EC 2.1.2.1
   (6R)-5,10-methylenetetrahydrofolate + H2O + glycine <-> L-serine + (6S)-5,6,7,8-tetrahydrofolate  (intracellular)
   Genes: Nther_2858 or Nther_2751 or MetaCyc_GHRL_2919_MONOMER

21. 5,10-methylenetetrahydromethanopterin:glycine hydroxymethyltransferase (MNXR18595_i), EC 2.1.2.-, 2.1.2.1
   H2O + glycine + 5,10-methylenetetrahydromethanopterin(3-) <-> L-serine + 5,6,7,8-tetrahydromethanopterin(3-)  (intracellular)
   Genes: Nther_2858

22. L-Serine:glyoxylate aminotransferase (MNXR5465_i), EC 2.6.1.45
   L-serine + glyoxylate <-> glycine + 3-hydroxypyruvate  (intracellular)
   Genes: Nther_2858

Genes: Nther_2722, Nther_2878, MetaCyc_GHRL_2939_MONOMER, Nther_2015, MetaCyc_GHRL_2074_MONOMER, Nther_1007, Nther_2016, Nther_2898, MetaCyc_GHRL_1033_MONOMER, MetaCyc_GHRL_2959_MONOMER, MetaCyc_GHRL_2075_MONOMER, Nther_2004, Nther_2876, MetaCyc_GHRL_2062_MONOMER, MetaCyc_GHRL_2937_MONOMER, Nther_2858, Nther_2751, MetaCyc_GHRL_2919_MONOMER, Nther_1614, MetaCyc_GHRL_1655_MONOMER, Nther_2303, MetaCyc_GHRL_2363_MONOMER, Nther_0751, Nther_0550, MetaCyc_GHRL_1239_MONOMER, Nther_2590, Nther_2591, Nther_0100, MetaCyc_GHRL_112_MONOMER, MetaCyc_GHRL_730_MONOMER, MetaCyc_GHRL_2651_MONOMER, Nther_0766, Nther_0860, Nther_2152, Nther_2153, Nther_2662, Nther_2663, Nther_2664, Nther_0628, Nther_2180, Nther_2476, Nther_2747, Nther_0021, Nther_1088, MetaCyc_GHRL_437_MONOMER, MetaCyc_GHRL_2835_MONOMER, Nther_1874, MetaCyc_GHRL_40_MONOMER